# Tyrosine metabolism - Pseudomonas aeruginosa PAO1-VE2
KEGG pathway paei00350
Organism: Pseudomonas aeruginosa PAO1-VE2 (Prokaryotes > Bacteria > other Gammaproteobacteria > Pseudomonas)
Derived from the reference map by orthology, which does not show that the pathway is active here.
Class: Metabolism > Amino acid metabolism

Tyrosine degradation, tyrosine => homogentisate (module M00044, complete in this genome)
1) L-Tyrosine <=> 3-(4-Hydroxyphenyl)pyruvate. L-Tyrosine + 2-Oxoglutarate <=> 3-(4-Hydroxyphenyl)pyruvate + L-Glutamate (R00734, EC 2.6.1.1, 2.6.1.57, 2.6.1.9). Catalysed by aspartate aminotransferase: N296_898; histidinol-phosphate aminotransferase: N296_2603, hisC (N296_3276), hisC (N296_4592); aromatic-amino-acid transaminase: N296_3252.
2) 3-(4-Hydroxyphenyl)pyruvate => Homogentisate. 3-(4-Hydroxyphenyl)pyruvate + Oxygen <=> Homogentisate + CO2 (R02521, EC 1.13.11.27). Catalysed by 4-hydroxyphenylpyruvate dioxygenase: hppD (N296_893).
3) Homogentisate => 4-Maleylacetoacetate. Homogentisate + Oxygen <=> 4-Maleylacetoacetate (R02519, EC 1.13.11.5). Catalysed by homogentisate 1,2-dioxygenase: hmgA (N296_2072).
4) 4-Maleylacetoacetate <=> 4-Fumarylacetoacetate (R03181, EC 5.2.1.2). Catalysed by maleylacetoacetate isomerase: maiA (N296_2070), maiA (N296_2544).
5) 4-Fumarylacetoacetate => Acetoacetate + Fumarate. Acetoacetate + Fumarate <=> 4-Fumarylacetoacetate + H2O (R01364, EC 3.7.1.2). Catalysed by fumarylacetoacetase: fahA (N296_2071).

Homoprotocatechuate degradation, homoprotocatechuate => 2-oxohept-3-enedioate (module M00533, complete in this genome)
1) 3,4-Dihydroxyphenylacetate <=> 2-Hydroxy-5-carboxymethylmuconate semialdehyde. 3,4-Dihydroxyphenylacetate + Oxygen <=> 2-Hydroxy-5-carboxymethylmuconate semialdehyde (R03303, EC 1.13.11.15). Catalysed by 3,4-dihydroxyphenylacetate 2,3-dioxygenase: hpaD (N296_4256).
2) 2-Hydroxy-5-carboxymethylmuconate semialdehyde <=> 5-Carboxymethyl-2-hydroxymuconate. 2-Hydroxy-5-carboxymethylmuconate semialdehyde + NAD+ + H2O <=> 5-Carboxymethyl-2-hydroxymuconate + NADH + H+ (R04418, EC 1.2.1.60). Catalysed by 5-carboxymethyl-2-hydroxymuconic-semialdehyde dehydrogenase: hpaE (N296_4255).
3) 5-Carboxymethyl-2-hydroxymuconate <=> 5-Carboxy-2-oxohept-3-enedioate (R04379, EC 5.3.3.10). Catalysed by 5-carboxymethyl-2-hydroxymuconate isomerase: N296_2028, hpcD (N296_4257).
4) 5-Carboxy-2-oxohept-3-enedioate => 2-Hydroxyhepta-2,4-dienedioate. 5-Carboxy-2-oxohept-3-enedioate <=> 2-Hydroxyhepta-2,4-dienedioate + CO2 (R04380, EC 4.1.1.68). Catalysed by 5-oxopent-3-ene-1,2,5-tricarboxylate decarboxylase / 2-hydroxyhepta-2,4-diene-1,7-dioate isomerase: hpaG (N296_4253), hpaG (N296_4254).
5) 2-Hydroxyhepta-2,4-dienedioate <=> 2-Oxohept-3-enedioate. 2-Oxohept-3-enedioate <=> 2-Hydroxyhepta-2,4-dienedioate (R04134, EC 5.3.3.-). Catalysed by 5-oxopent-3-ene-1,2,5-tricarboxylate decarboxylase / 2-hydroxyhepta-2,4-diene-1,7-dioate isomerase: hpaG.

Further reactions
3,4-Dihydroxyphenylacetaldehyde => 3,4-Dihydroxyphenylacetate. 3,4-Dihydroxyphenylacetaldehyde + NAD+ + H2O <=> 3,4-Dihydroxyphenylacetate + NADH + H+ (R03300, EC 1.2.1.39). Catalysed by phenylacetaldehyde dehydrogenase: N296_4203.
Tyramine => 4-Hydroxyphenylacetaldehyde. Tyramine + H2O + Oxygen <=> 4-Hydroxyphenylacetaldehyde + Ammonia + Hydrogen peroxide (R02382, EC 1.4.3.4). Catalysed by monoamine oxidase: N296_432.
4-Hydroxyphenylacetaldehyde <=> 4-Hydroxyphenylacetate. 4-Hydroxyphenylacetaldehyde + NAD+ + H2O <=> 4-Hydroxyphenylacetate + NADH + H+ (R02695, EC 1.2.1.39). Catalysed by phenylacetaldehyde dehydrogenase: N296_4203.
2,5-Dihydroxybenzoate => Maleylpyruvate. 2,5-Dihydroxybenzoate + Oxygen <=> Maleylpyruvate (R02656, EC 1.13.11.4). Catalysed by gentisate 1,2-dioxygenase: gtdA (N296_2541).
3-Fumarylpyruvate => Pyruvate + Fumarate. 3-Fumarylpyruvate + H2O <=> Fumarate + Pyruvate (R01085, EC 3.7.1.20). Catalysed by fumarylpyruvate hydrolase: N296_2542.
4-Hydroxyphenylacetate => 3,4-Dihydroxyphenylacetate. 4-Hydroxyphenylacetate + Oxygen + NADH + H+ <=> 3,4-Dihydroxyphenylacetate + NAD+ + H2O (R02698, EC 1.14.14.9). Catalysed by 4-hydroxyphenylacetate 3-monooxygenase: hpaB (N296_4221); flavin reductase (NADH): hpaC (N296_4222).
2-Hydroxyhepta-2,4-dienedioate => 2,4-Dihydroxyhept-2-enedioate. 2-Hydroxyhepta-2,4-dienedioate + H2O <=> 2,4-Dihydroxyhept-2-enedioate (R06897, EC 4.2.1.-). Catalysed by 2-oxo-hept-3-ene-1,7-dioate hydratase: hpaH (N296_4259).
2,4-Dihydroxyhept-2-enedioate => Succinate semialdehyde. Succinate semialdehyde + Pyruvate <=> 2,4-Dihydroxyhept-2-enedioate (R01647, EC 4.1.2.52). Catalysed by 4-hydroxy-2-oxoheptanedioate aldolase: hpaI (N296_4260).
Succinate semialdehyde => Succinate. Succinate semialdehyde + NAD+ + H2O <=> Succinate + NADH + H+ (R00713, EC 1.2.1.16). Catalysed by succinate-semialdehyde dehydrogenase / glutarate-semialdehyde dehydrogenase: gabD (N296_271).
Succinate semialdehyde => Succinate. Succinate semialdehyde + NADP+ + H2O <=> Succinate + NADPH + H+ (R00714, EC 1.2.1.16, 1.2.1.79). Catalysed by succinate-semialdehyde dehydrogenase / glutarate-semialdehyde dehydrogenase: gabD.
2-Oxohept-3-enedioate => 2,4-Dihydroxyhept-2-enedioate. 2-Oxohept-3-enedioate + H2O <=> 2,4-Dihydroxyhept-2-enedioate (R04132, EC 4.2.1.-). Catalysed by 2-oxo-hept-3-ene-1,7-dioate hydratase: hpaH.
Dopamine => 3,4-Dihydroxyphenylacetaldehyde. Dopamine + H2O + Oxygen <=> 3,4-Dihydroxyphenylacetaldehyde + Ammonia + Hydrogen peroxide (R04300, EC 1.4.3.4). Catalysed by monoamine oxidase: N296_432.
3-Methoxytyramine => 3-Methoxy-4-hydroxyphenylacetaldehyde. 3-Methoxytyramine + H2O + Oxygen <=> 3-Methoxy-4-hydroxyphenylacetaldehyde + Hydrogen peroxide + Ammonia (R04890, EC 1.4.3.4). Catalysed by monoamine oxidase: N296_432.
L-Noradrenaline => 3,4-Dihydroxymandelaldehyde. L-Noradrenaline + H2O + Oxygen <=> 3,4-Dihydroxymandelaldehyde + Ammonia + Hydrogen peroxide (R02532, EC 1.4.3.4). Catalysed by monoamine oxidase: N296_432.
L-Normetanephrine => 3-Methoxy-4-hydroxyphenylglycolaldehyde. L-Normetanephrine + H2O + Oxygen <=> 3-Methoxy-4-hydroxyphenylglycolaldehyde + Ammonia + Hydrogen peroxide (R04893, EC 1.4.3.4). Catalysed by monoamine oxidase: N296_432.
L-Adrenaline => 3,4-Dihydroxymandelaldehyde. L-Adrenaline + H2O + Oxygen <=> 3,4-Dihydroxymandelaldehyde + Methylamine + Hydrogen peroxide (R02919, EC 1.4.3.4). Catalysed by monoamine oxidase: N296_432.
L-Metanephrine => 3-Methoxy-4-hydroxyphenylglycolaldehyde. L-Metanephrine + H2O + Oxygen <=> 3-Methoxy-4-hydroxyphenylglycolaldehyde + Hydrogen peroxide + Methylamine (R04894, EC 1.4.3.4). Catalysed by monoamine oxidase: N296_432.
3-Hydroxyphenylacetate => 3,4-Dihydroxyphenylacetate. 3-Hydroxyphenylacetate + Oxygen + NADH + H+ <=> 3,4-Dihydroxyphenylacetate + NAD+ + H2O (R03299, EC 1.14.14.9). Catalysed by 4-hydroxyphenylacetate 3-monooxygenase: hpaB; flavin reductase (NADH): hpaC.
3,4-Dihydroxyphenylethyleneglycol <=> 3,4-Dihydroxymandelaldehyde. 3,4-Dihydroxyphenylethyleneglycol + NAD+ <=> 3,4-Dihydroxymandelaldehyde + NADH + H+ (R04880, EC 1.1.1.1). Catalysed by S-(hydroxymethyl)glutathione dehydrogenase / alcohol dehydrogenase: N296_3753; alcohol dehydrogenase, propanol-preferring: N296_5613.

Modules complete in this genome
Tyrosine degradation, tyrosine => homogentisate (M00044)
Homoprotocatechuate degradation, homoprotocatechuate => 2-oxohept-3-enedioate (M00533)
